Sphingolipid metabolism in Lactobacillus johnsonii
Subsystem of Lactobacillus johnsonii strain DPPM (Tjmoutinho/Lactobacillus), a genome-scale metabolic model of Lactobacillus johnsonii. It holds 4 reactions and 4 genes.
The model file names no subsystems; reactions are grouped by the subsystem or pathway that their identifiers have in BiGG, VMH, KEGG or MetaCyc, so a group may be only a fragment of its pathway.

- H2O + LacCer <-> Galactose + Glucocerebroside in the cytosol. beta-D-Galactosyl-1,4-beta-D-glucosylceramide galactohydrolase (EC 3.2.1.23), encoded by 33959_._354_._peg_._470 or 33959_._354_._peg_._471.
- H2O + LacCer <-> beta D-Galactose + Glucocerebroside in the cytosol. beta-D-Galactosyl-1,4-beta-D-glucosylceramide galactohydrolase (EC 3.2.1.23), encoded by 33959_._354_._peg_._470 or 33959_._354_._peg_._471.
- H2O + Sphingomyelin <-> H+ + Ceramide + Phosphocholine in the cytosol. Sphingomyelin cholinephosphohydrolase (EC 3.1.4.12), encoded by 33959_._354_._peg_._1837.
- Neu5Ac + Cerebroside <-> H2O + GM4 in the cytosol. Acylneuraminyl hydrolase (EC 3.2.1.18), encoded by 33959_._354_._peg_._1575.